Selenocompound metabolism in Gardnerella vaginalis
Subsystem of 2702.446 (emmamglass/bacterialvaginosis_interactions), a genome-scale metabolic model of Gardnerella vaginalis. It holds 4 reactions and 11 genes.
The model file names no subsystems; reactions are grouped by the subsystem or pathway that their identifiers have in BiGG, VMH, KEGG or MetaCyc, so a group may be only a fragment of its pathway.
Identifiers like gak:X907_0578 are KEGG genes, often of other species, which seem to stand in for this genome's matching genes.

1. ATP:selenate adenylyltransferase (rxn23129_c), EC 2.7.7.4
   Selenate + ATP <=> PPi + Adenylylselenate  (cytosol)
   Genes: gak:X907_0578 or pmob:HG718_01310 or abq:ABAZ39_06030 or azt:TSH58p_03810 or rpe:RPE_1761

2. Hydrogen selenide:NADP+ oxidoreductase (rxn32752_c), EC 1.8.1.-, 1.8.1.9
   Selenite + 3 NADPH + 4 H+ <=> Selenide + 3 H2O + 3 NADP  (cytosol)
   Genes: gva:HMPREF0424_0054 or myv:G155_14230 or sfu:Sfum_3874 or ffa:FFWV33_10370

3. methaneselenol:NADP+ oxidoreductase (rxn16213_c), EC 1.8.1.9
   Methylselenic acid + 2 NADPH + 3 H+ <=> Methaneselenol + 2 H2O + 2 NADP  (cytosol)
   Genes: gva:HMPREF0424_0054 or myv:G155_14230 or sfu:Sfum_3874 or ffa:FFWV33_10370

4. 5-methyltetrahydropteroyltri-L-glutamate:L-selenohomocysteine Se-methyltransferase (rxn16206_c), EC 2.1.1.13, 2.1.1.14
   Selenohomocysteine + 5-Methyltetrahydropteroyltri-L-glutamate <=> Tetrahydropteroyltri-L-glutamate + Selenomethionine  (cytosol)
   Genes: gva:HMPREF0424_0934 or daa:AKL17_2636

Genes: gak:X907_0578, pmob:HG718_01310, abq:ABAZ39_06030, azt:TSH58p_03810, rpe:RPE_1761, gva:HMPREF0424_0054, myv:G155_14230, sfu:Sfum_3874, ffa:FFWV33_10370, gva:HMPREF0424_0934, daa:AKL17_2636